One subsystem of AGORA2 Streptococcus pneumoniae SPN072838, a genome-scale metabolic model of Streptococcus pneumoniae SPN072838, version 2.01: 8 reactions and 1 gene.

1. a-galactosidase (melibiose), EC 3.2.1.22
   H2O + Melibiose -> D-Galactose + D-glucose  (cytosol)
   Genes: SPN072838_RS03285
   MetaNetX MNXR93706

2. a-galactosidase (stachyose), EC 3.2.1.22
   H2O + Stachyose <-> D-Galactose + Raffinose  (cytosol)
   Genes: SPN072838_RS03285
   MetaNetX MNXR35877

3. Raffinose galactohydrolase, EC 3.2.1.22
   H2O + Raffinose -> D-Galactose + Sucrose  (cytosol)
   Genes: SPN072838_RS03285
   MetaNetX MNXR32322

4. sucrose hydrolyzing enzyme, EC 3.2.1.26
   H2O + Sucrose -> D-Fructose + D-glucose  (cytosol)
   MetaNetX MNXR93687

5. Inulin degradation by beta-2->1-fructanase
   29 H2O + Chicory inulin -> 29 D-Fructose + D-glucose  (cytosol)

6. Beta-2-1 fructan degradation, extracellular, EC 3.2.1.65
   2 H2O + Kestose (2 fru, 1 glc inulin-type fructo-oligosaccharide) -> 2 D-Fructose + D-glucose  (extracellular space)

7. Beta-2-1 fructan degradation, extracellular, EC 3.2.1.65
   4 H2O + Kestopentaose (4 fru, 1 glc inulin-type fructo-oligosaccharide) -> 4 D-Fructose + D-glucose  (extracellular space)

8. Beta-2-1 fructan degradation, extracellular, EC 3.2.1.65
   3 H2O + Kestotetraose (3 fru, 1 glc inulin-type fructo-oligosaccharide) -> 3 D-Fructose + D-glucose  (extracellular space)

Subsystem: Plant polysaccharide degradation